Reactions with no subsystem in Escherichia coli K-12 (part 3 of 5)
Subsystem of Escherichia coli K12 SEED model (ModelSEED/ProjectNotebooks), a genome-scale metabolic model of Escherichia coli K-12. It holds 891 reactions and 601 genes.

reaction | equation | compartment | EC | gene rule | PMID
rxn08088: 1-octadecanoyl-sn-glycerol 3-phosphate O-acyltransferase (n-C18:0) | Octadecanoyl-ACP + 1-octadecanoyl-sn-glycerol 3-phosphate -> ACP + 1,2-dioctadecanoyl-sn-glycerol 3-phosphate | cytosol | 2.3.1.51 | peg.2965 | -
rxn08311: CDP-diacylglycerol synthetase (n-C18:0) | CTP + 1,2-dioctadecanoyl-sn-glycerol 3-phosphate <-> PPi + CDP-1,2-dioctadecanoylglycerol | cytosol | 2.7.7.41 | (peg.1397) or (peg.175) | -
rxn08204: CDP-Diacylglycerol pyrophostatase (n-C18:0) | H2O + CDP-1,2-dioctadecanoylglycerol -> CMP + 1,2-dioctadecanoyl-sn-glycerol 3-phosphate | cytosol | 3.6.1.26 | peg.3837 | -
rxn10375: Phospholipase A1 (phosphatidate, n-C18:0) (periplasm) | H2O + 1,2-dioctadecanoyl-sn-glycerol 3-phosphate <-> H+ + ocdca_C18H35O2 + 2-octadecanoyl-sn-glycerol 3-phosphate | cytosol | 3.1.1.32 | peg.3746 | -
rxn10376: Phospholipase A1 (phosphatidylethanolamine, n-C18:0) (periplasm) | H2O + phosphatidylethanolamine dioctadecanoyl <-> H+ + ocdca_C18H35O2 + 2-Acyl-sn-glycero-3-phosphoethanolamine (n-C18:0) | cytosol | 3.1.1.32 | peg.3746 | -
rxn10380: Phospholipase A2 (phosphatidylglycerol, n-C18:0) (periplasm) | H2O + Phosphatidylglycerol dioctadecanoyl <-> H+ + ocdca_C18H35O2 + 1-Acyl-sn-glycero-3-phosphoglycerol octadecanoyl | cytosol | 3.1.1.4 | peg.3746 | -
rxn10379: Phospholipase A2 (phosphatidylethanolamine, n-C18:0) (periplasm) | H2O + phosphatidylethanolamine dioctadecanoyl <-> 3 H+ + ocdca_C18H35O2 + L-2-Lysophosphatidylethanolamine | cytosol | 3.1.1.4 | peg.3746 | -
rxn10377: Phospholipase A1 (phosphatidylglycerol, n-C18:0) (periplasm) | H2O + Phosphatidylglycerol dioctadecanoyl <-> H+ + ocdca_C18H35O2 + 2-Acyl-sn-glycero-3-phosphoglycerol octadecanoyl | cytosol | 3.1.1.32 | peg.3746 | -
rxn08850: Lysophospholipase L2 (2-acylglycerophosphoglycerol, n-C18:0) | H2O + 2-Acyl-sn-glycero-3-phosphoglycerol octadecanoyl <-> H+ + ocdca + Glycerophosphoglycerol | cytosol | 3.1.1.5 | peg.3752 | -
rxn09135: Phospholipase A1 (phosphatidylethanolamine, n-C18:0) (periplasm) | H2O + phosphatidylethanolamine dioctadecanoyl <-> H+ + ocdca + 2-Acyl-sn-glycero-3-phosphoethanolamine (n-C18:0) | cytosol | 3.1.1.32 | peg.3746 | -
rxn09156: Phospholipase A2 (phosphatidylethanolamine, n-C18:0) (periplasm) | H2O + phosphatidylethanolamine dioctadecanoyl <-> 3 H+ + ocdca + L-2-Lysophosphatidylethanolamine | cytosol | 3.1.1.4 | peg.3746 | -
rxn09157: Phospholipase A2 (phosphatidylethanolamine, n-C18:1) (periplasm) | H2O + phosphatidylethanolamine dioctadec-11-enoyl <-> H+ + L-2-Lysophosphatidylethanolamine + octadecenoate | cytosol | 3.1.1.4 | peg.3746 | -
rxn08808: Lysophospholipase L1 (2-acylglycerophosphoethanolamine, n-C18:0) (periplasm) | H2O + H+ + L-2-Lysophosphatidylethanolamine -> Glycerophosphoethanolamine + ocdca | cytosol | 3.1.1.5 | peg.3752 | -
rxn10369: Lysophospholipase L1 (2-acylglycerophosphoethanolamine, n-C18:0) (periplasm) | H2O + H+ + L-2-Lysophosphatidylethanolamine -> Glycerophosphoethanolamine + ocdca_C18H35O2 | cytosol | 3.1.1.5 | peg.3752 | -
rxn09150: Phospholipase A2 (phosphatidate, n-C18:1) (periplasm) | H2O + 1,2-dioctadec-11-enoyl-sn-glycerol 3-phosphate <-> H+ + octadecenoate + 1-octadec-11-enoyl-sn-glycerol 3-phosphate | cytosol | 3.1.1.4 | peg.3746 | -
rxn09164: Phospholipase A2 (phosphatidylglycerol, n-C18:1) (periplasm) | H2O + Phosphatidylglycerol dioctadec-11-enoyl <-> H+ + octadecenoate + 1-Acyl-sn-glycero-3-phosphoglycerol octadec-11-enoyl | cytosol | 3.1.1.4 | peg.3746 | -
rxn09448: fatty-acid--CoA ligase (octadecenoate) | ATP + CoA + H+ + octadecenoate -> PPi + AMP + Octadecenoyl-CoA | cytosol | 6.2.1.3 | (peg.1685) or (peg.1788) | -
rxn09143: Phospholipase A1 (phosphatidylglycerol, n-C18:1) (periplasm) | H2O + Phosphatidylglycerol dioctadec-11-enoyl <-> H+ + octadecenoate + 2-Acyl-sn-glycero-3-phosphoglycerol octadec-11-enoyl | cytosol | 3.1.1.32 | peg.3746 | -
rxn08802: Lysophospholipase L1 (2-acylglycerophosphotidate, n-C18:1) (periplasm) | H2O + 1-octadec-11-enoyl-sn-glycerol 3-phosphate <-> H+ + Glycerol-3-phosphate + octadecenoate | cytosol | 3.1.1.5 | peg.3752 | -
rxn05578: glycerol-3-phosphate transport in via proton symport | H+ [extracellular] + Glycerol-3-phosphate [extracellular] <-> H+ [cytosol] + Glycerol-3-phosphate [cytosol] | several | - | peg.2213 | -
rxn09114: Phosphatidylglycerol synthase (n-C18:1) | Glycerol-3-phosphate + CDP-1,2-dioctadec-11-enoylglycerol <-> CMP + Phosphatidylglycerophosphate dioctadec-11-enoyl | cytosol | 2.7.8.5 | (peg.1396) or (peg.1892) | -
rxn09107: phosphatidylglycerol phosphate phosphatase (n-C18:1) | H2O + Phosphatidylglycerophosphate dioctadec-11-enoyl -> Phosphate + H+ + Phosphatidylglycerol dioctadec-11-enoyl | cytosol | 3.1.3.27 | peg.415 | -
rxn09109: Phosphatidylglycerol synthase (n-C14:0) | Glycerol-3-phosphate + CDP-1,2-ditetradecanoylglycerol <-> CMP + Phosphatidylglycerophosphate ditetradecanoyl | cytosol | 2.7.8.5 | (peg.1396) or (peg.1892) | -
rxn09102: phosphatidylglycerol phosphate phosphatase (n-C14:0) | H2O + Phosphatidylglycerophosphate ditetradecanoyl -> Phosphate + H+ + Phosphatidylglycerol ditetradecanoyl | cytosol | 3.1.3.27 | peg.415 | -
rxn08798: Lysophospholipase L1 (2-acylglycerophosphotidate, n-C14:1) (periplasm) | H2O + 1-tetradec-7-enoyl-sn-glycerol 3-phosphate <-> H+ + Glycerol-3-phosphate + tetradecenoate | cytosol | 3.1.1.5 | peg.3752 | -
rxn08550: glycerol-3-phosphate acyltransferase (C16:1) | Glycerol-3-phosphate + Hexadecenoyl-ACP -> ACP + 1-hexadec-9-enoyl-sn-glycerol 3-phosphate | cytosol | 2.3.1.15 | (peg.1075 and peg.3007) or (peg.3951) | -
rxn08087: 1-hexadec-7-enoyl-sn-glycerol 3-phosphate O-acyltransferase (n-C16:1) | Hexadecenoyl-ACP + 1-hexadec-9-enoyl-sn-glycerol 3-phosphate -> ACP + 1,2-dihexadec-9-enoyl-sn-glycerol 3-phosphate | cytosol | 2.3.1.51 | peg.2965 | -
rxn08298: diacylglycerol kinase (n-C16:1) | ATP + 1,2-Diacyl-sn-glycerol dihexadec-9-enoyl <-> ADP + 1,2-dihexadec-9-enoyl-sn-glycerol 3-phosphate | cytosol | 2.7.1.107 | peg.3952 | -
rxn08310: CDP-diacylglycerol synthetase (n-C16:1) | CTP + 1,2-dihexadec-9-enoyl-sn-glycerol 3-phosphate <-> PPi + CDP-1,2-dihexadec-9-enoylglycerol | cytosol | 2.7.7.41 | (peg.1397) or (peg.175) | -
rxn08203: CDP-Diacylglycerol pyrophostatase (n-C16:1) | H2O + CDP-1,2-dihexadec-9-enoylglycerol -> CMP + 1,2-dihexadec-9-enoyl-sn-glycerol 3-phosphate | cytosol | 3.6.1.26 | peg.3837 | -
rxn09148: Phospholipase A2 (phosphatidate, n-C16:1) (periplasm) | H2O + 1,2-dihexadec-9-enoyl-sn-glycerol 3-phosphate <-> H+ + hexadecenoate + 1-hexadec-9-enoyl-sn-glycerol 3-phosphate | cytosol | 3.1.1.4 | peg.3746 | -
rxn09450: fatty-acid--CoA ligase (hexadecenoate), peroxisomal | ATP + CoA + H+ + hexadecenoate -> PPi + AMP + Hexadecenoyl-CoA | cytosol | 6.2.1.3 | (peg.1685) or (peg.1788) | -
rxn09155: Phospholipase A2 (phosphatidylethanolamine, n-C16:1) (periplasm) | H2O + phosphatidylethanolamine dihexadec-9enoyl <-> H+ + hexadecenoate + 1-Acyl-sn-glycero-3-phosphoethanolamine hexadec-9-enoyl | cytosol | 3.1.1.4 | peg.3746 | -
rxn09162: Phospholipase A2 (phosphatidylglycerol, n-C16:1) (periplasm) | H2O + Phosphatidylglycerol dihexadec-9-enoyl <-> H+ + hexadecenoate + 1-Acyl-sn-glycero-3-phosphoglycerol hexadec-9-enoyl | cytosol | 3.1.1.4 | peg.3746 | -
rxn09209: Phosphatidylserine syntase (n-C16:1) | L-Serine + CDP-1,2-dihexadec-9-enoylglycerol -> CMP + H+ + phosphatidylserine dihexadec-9-enoyl | cytosol | 2.7.8.8 | peg.2556 | -
rxn09201: Phosphatidylserine decarboxylase (n-C16:1) | 2 H+ + phosphatidylserine dihexadec-9-enoyl <-> CO2 + phosphatidylethanolamine dihexadec-9enoyl | cytosol | 4.1.1.65 | peg.4073 | -
rxn09110: Phosphatidylglycerol synthase (n-C14:1) | Glycerol-3-phosphate + CDP-1,2-ditetradec-7-enoylglycerol <-> CMP + Phosphatidylglycerophosphate ditetradec-7-enoyl | cytosol | 2.7.8.5 | (peg.1396) or (peg.1892) | -
rxn09103: phosphatidylglycerol phosphate phosphatase (n-C14:1) | H2O + Phosphatidylglycerophosphate ditetradec-7-enoyl -> Phosphate + H+ + Phosphatidylglycerol ditetradec-7-enoyl | cytosol | 3.1.3.27 | peg.415 | -
rxn09139: Phospholipase A1 (phosphatidylglycerol, n-C14:1) (periplasm) | H2O + Phosphatidylglycerol ditetradec-7-enoyl <-> H+ + tetradecenoate + 2-Acyl-sn-glycero-3-phosphoglycerol tetradec-7-enoyl | cytosol | 3.1.1.32 | peg.3746 | -
rxn09153: Phospholipase A2 (phosphatidylethanolamine, n-C14:1) (periplasm) | H2O + phosphatidylethanolamine ditetradec-7-enoyl <-> H+ + tetradecenoate + 1-Acyl-sn-glycero-3-phosphoethanolamine tetradec-7-enoyl | cytosol | 3.1.1.4 | peg.3746 | -
rxn09160: Phospholipase A2 (phosphatidylglycerol, n-C14:1) (periplasm) | H2O + Phosphatidylglycerol ditetradec-7-enoyl <-> H+ + tetradecenoate + 1-Acyl-sn-glycero-3-phosphoglycerol tetradec-7-enoyl | cytosol | 3.1.1.4 | peg.3746 | -
rxn08552: glycerol-3-phosphate acyltransferase (C18:1) | Glycerol-3-phosphate + Octadecenoyl-ACP -> ACP + 1-octadec-11-enoyl-sn-glycerol 3-phosphate | cytosol | 2.3.1.15 | (peg.1075 and peg.3007) or (peg.3951) | -
rxn08089: 1-octadec-7-enoyl-sn-glycerol 3-phosphate O-acyltransferase (n-C18:1) | Octadecenoyl-ACP + 1-octadec-11-enoyl-sn-glycerol 3-phosphate -> ACP + 1,2-dioctadec-11-enoyl-sn-glycerol 3-phosphate | cytosol | 2.3.1.51 | peg.2965 | -
rxn08312: CDP-diacylglycerol synthetase (n-C18:1) | CTP + 1,2-dioctadec-11-enoyl-sn-glycerol 3-phosphate <-> PPi + CDP-1,2-dioctadec-11-enoylglycerol | cytosol | 2.7.7.41 | (peg.1397) or (peg.175) | -
rxn08205: CDP-Diacylglycerol pyrophostatase (n-C18:1) | H2O + CDP-1,2-dioctadec-11-enoylglycerol -> CMP + 1,2-dioctadec-11-enoyl-sn-glycerol 3-phosphate | cytosol | 3.6.1.26 | peg.3837 | -
rxn08300: diacylglycerol kinase (n-C18:1) | ATP + 1,2-Diacyl-sn-glycerol dioctadec-11-enoyl <-> ADP + 1,2-dioctadec-11-enoyl-sn-glycerol 3-phosphate | cytosol | 2.7.1.107 | peg.3952 | -
rxn09129: Phospholipase A1 (phosphatidate, n-C18:1) (periplasm) | H2O + 1,2-dioctadec-11-enoyl-sn-glycerol 3-phosphate <-> H+ + octadecenoate + 2-octadec-11-enoyl-sn-glycerol 3-phosphate | cytosol | 3.1.1.32 | peg.3746 | -
rxn09136: Phospholipase A1 (phosphatidylethanolamine, n-C18:1) (periplasm) | H2O + phosphatidylethanolamine dioctadec-11-enoyl <-> H+ + octadecenoate + 2-Acyl-sn-glycero-3-phosphoethanolamine octadec-11-enoyl | cytosol | 3.1.1.32 | peg.3746 | -
rxn09211: Phosphatidylserine syntase (n-C18:1) | L-Serine + CDP-1,2-dioctadec-11-enoylglycerol -> CMP + H+ + phosphatidylserine dioctadec-11-enoyl | cytosol | 2.7.8.8 | peg.2556 | -
rxn09203: Phosphatidylserine decarboxylase (n-C18:1) | 2 H+ + phosphatidylserine dioctadec-11-enoyl <-> CO2 + phosphatidylethanolamine dioctadec-11-enoyl | cytosol | 4.1.1.65 | peg.4073 | -
rxn08846: Lysophospholipase L2 (2-acylglycerophosphoglycerol, n-C14:0) | H2O + 2-Acyl-sn-glycero-3-phosphoglycerol tetradecanoyl <-> H+ + Glycerophosphoglycerol + Myristic acid | cytosol | 3.1.1.5 | peg.3752 | -
rxn08848: Lysophospholipase L2 (2-acylglycerophosphoglycerol, n-C16:0) | H2O + 2-Acyl-sn-glycero-3-phosphoglycerol hexadecanoyl <-> H+ + Palmitate + Glycerophosphoglycerol | cytosol | 3.1.1.5 | peg.3752 | -
rxn09126: Phospholipase A1 (phosphatidate, n-C16:0) (periplasm) | H2O + 1,2-dihexadecanoyl-sn-glycerol 3-phosphate <-> H+ + Palmitate + 2-hexadecanoyl-sn-glycerol 3-phosphate | cytosol | 3.1.1.32 | peg.3746 | -
rxn10163: Tetradecanoate transport via proton symport | H+ [extracellular] + Myristic acid [extracellular] <-> H+ [cytosol] + Myristic acid [cytosol] | several | - | peg.2317 | -
rxn08299: diacylglycerol kinase (n-C18:0) | ATP + 1,2-Diacyl-sn-glycerol dioctadecanoyl <-> ADP + 1,2-dioctadecanoyl-sn-glycerol 3-phosphate | cytosol | 2.7.1.107 | peg.3952 | -
rxn09210: Phosphatidylserine syntase (n-C18:0) | L-Serine + CDP-1,2-dioctadecanoylglycerol -> CMP + H+ + phosphatidylserine dioctadecanoyl | cytosol | 2.7.8.8 | peg.2556 | -
rxn09202: Phosphatidylserine decarboxylase (n-C18:0) | 2 H+ + phosphatidylserine dioctadecanoyl <-> CO2 + phosphatidylethanolamine dioctadecanoyl | cytosol | 4.1.1.65 | peg.4073 | -
rxn08085: 1-tetradec-7-enoyl-sn-glycerol 3-phosphate O-acyltransferase (n-C14:1) | Tetradecenoyl-ACP + 1-tetradec-7-enoyl-sn-glycerol 3-phosphate -> ACP + 1,2-ditetradec-7-enoyl-sn-glycerol 3-phosphate | cytosol | 2.3.1.51 | peg.2965 | -
rxn08296: diacylglycerol kinase (n-C14:1) | ATP + 1,2-Diacyl-sn-glycerol ditetradec-7-enoyl <-> ADP + 1,2-ditetradec-7-enoyl-sn-glycerol 3-phosphate | cytosol | 2.7.1.107 | peg.3952 | -
rxn08308: CDP-diacylglycerol synthetase (n-C14:1) | CTP + 1,2-ditetradec-7-enoyl-sn-glycerol 3-phosphate <-> PPi + CDP-1,2-ditetradec-7-enoylglycerol | cytosol | 2.7.7.41 | (peg.1397) or (peg.175) | -
rxn09207: Phosphatidylserine syntase (n-C14:1) | L-Serine + CDP-1,2-ditetradec-7-enoylglycerol -> CMP + H+ + phosphatidylserine ditetradec-7-enoyl | cytosol | 2.7.8.8 | peg.2556 | -
rxn09199: Phosphatidylserine decarboxylase (n-C14:1) | 2 H+ + phosphatidylserine ditetradec-7-enoyl <-> CO2 + phosphatidylethanolamine ditetradec-7-enoyl | cytosol | 4.1.1.65 | peg.4073 | -
rxn08201: CDP-Diacylglycerol pyrophostatase (n-C14:1) | H2O + CDP-1,2-ditetradec-7-enoylglycerol -> CMP + 1,2-ditetradec-7-enoyl-sn-glycerol 3-phosphate | cytosol | 3.6.1.26 | peg.3837 | -
rxn05360: 4-methyl-3-oxo-hexanoyl-ACP:NADP+ oxidoreductase | NADPH + H+ + 4-methyl-3-oxo-hexanoyl-ACP <-> NADP + 4-methyl-3-hydroxy-hexanoyl-ACP | cytosol | 1.1.1.0 | peg.1078 | -
rxn05361: 4-methyl-3-hydroxy-hexanoyl-ACP hydro-lyase | 4-methyl-3-hydroxy-hexanoyl-ACP <-> H2O + 4-methyl-trans-hex-2-enoyl-ACP | cytosol | 4.2.1.0 | peg.180 | -
rxn05433: 4-methyl-trans-hex-2-enoyl-ACP:NAD+ oxidoreductase (A-specific) | NADH + H+ + 4-methyl-trans-hex-2-enoyl-ACP -> NAD + 4-methyl-hexanoyl-ACP | cytosol | 1.3.1.0 | peg.1276 | -
rxn05363: 4-methyl-hexanoyl-ACP:malonyl-[acyl-carrier-protein] C-acyltransferase (decarboxylating) | H+ + Malonyl-acyl-carrierprotein- + 4-methyl-hexanoyl-ACP -> CO2 + ACP + 6-methyl-3-oxo-octanoyl-ACP | cytosol | 2.3.1.0 | peg.1076 and peg.1080 | -
rxn05364: 6-methyl-3-oxo-octanoyl-ACP:NADP+ oxidoreductase | NADPH + H+ + 6-methyl-3-oxo-octanoyl-ACP <-> NADP + 6-methyl-3-hydroxy-octanoyl-ACP | cytosol | 1.1.1.0 | peg.1078 | -
rxn05365: 6-methyl-3-hydroxy-octanoyl-ACP hydro-lyase | 6-methyl-3-hydroxy-octanoyl-ACP <-> H2O + 6-methyl-trans-oct-2-enoyl-ACP | cytosol | 4.2.1.0 | peg.180 | -
rxn05434: 6-methyl-trans-oct-2-enoyl-ACP:NAD+ oxidoreductase (A-specific) | NADH + H+ + 6-methyl-trans-oct-2-enoyl-ACP -> NAD + 6-methyl-octanoyl-ACP | cytosol | 1.3.1.0 | peg.1276 | -
rxn05367: 6-methyl-octanoyl-ACP:malonyl-[acyl-carrier-protein] C-acyltransferase (decarboxylating) | H+ + Malonyl-acyl-carrierprotein- + 6-methyl-octanoyl-ACP -> CO2 + ACP + 8-methyl-3-oxo-decanoyl-ACP | cytosol | 2.3.1.0 | peg.1076 and peg.1080 | -
rxn05368: 8-methyl-3-oxo-decanoyl-ACP:NADP+ oxidoreductase | NADPH + H+ + 8-methyl-3-oxo-decanoyl-ACP <-> NADP + 8-methyl-3-hydroxy-decanoyl-ACP | cytosol | 1.1.1.0 | peg.1078 | -
rxn05369: 8-methyl-3-hydroxy-decanoyl-ACP hydro-lyase | 8-methyl-3-hydroxy-decanoyl-ACP <-> H2O + 8-methyl-trans-dec-2-enoyl-ACP | cytosol | 4.2.1.0 | peg.180 | -
rxn05435: 8-methyl-trans-dec-2-enoyl-ACP:NAD+ oxidoreductase (A-specific) | NADH + H+ + 8-methyl-trans-dec-2-enoyl-ACP -> NAD + 8-methyl-decanoyl-ACP | cytosol | 1.3.1.0 | peg.1276 | -
rxn05371: 8-methyl-decanoyl-ACP:malonyl-[acyl-carrier-protein] C-acyltransferase (decarboxylating) | H+ + Malonyl-acyl-carrierprotein- + 8-methyl-decanoyl-ACP -> CO2 + ACP + 10-methyl-3-oxo-dodecanoyl-ACP | cytosol | 2.3.1.0 | peg.1076 and peg.1080 | -
rxn05372: 10-methyl-3-oxo-dodecanoyl-ACP:NADP+ oxidoreductase | NADPH + H+ + 10-methyl-3-oxo-dodecanoyl-ACP <-> NADP + 10-methyl-3-hydroxy-dodecanoyl-ACP | cytosol | 1.1.1.0 | peg.1078 | -
rxn05373: 10-methyl-3-hydroxy-dodecanoyl-ACP hydro-lyase | 10-methyl-3-hydroxy-dodecanoyl-ACP <-> H2O + 10-methyl-trans-dodec-2-enoyl-ACP | cytosol | 4.2.1.0 | peg.180 | -
rxn05436: 10-methyl-trans-dodec-2-enoyl-ACP:NAD+ oxidoreductase (A-specific) | NADH + H+ + 10-methyl-trans-dodec-2-enoyl-ACP -> NAD + 10-methyl-dodecanoyl-ACP | cytosol | 1.3.1.0 | peg.1276 | -
rxn05375: 10-methyl-dodecanoyl-ACP:malonyl-[acyl-carrier-protein] C-acyltransferase (decarboxylating) | H+ + Malonyl-acyl-carrierprotein- + 10-methyl-dodecanoyl-ACP -> CO2 + ACP + 12-methyl-3-oxo-tetra-decanoyl-ACP | cytosol | 2.3.1.0 | peg.1076 and peg.1080 | -
rxn05376: 12-methyl-3-oxo-tetra-decanoyl-ACP:NADP+ oxidoreductase | NADPH + H+ + 12-methyl-3-oxo-tetra-decanoyl-ACP <-> NADP + 12-methyl-3-hydroxy-tetra-decanoyl-ACP | cytosol | 1.1.1.0 | peg.1078 | -
rxn05377: 12-methyl-3-hydroxy-tetra-decanoyl-ACP hydro-lyase | 12-methyl-3-hydroxy-tetra-decanoyl-ACP <-> H2O + 12-methyl-trans-tetra-dec-2-enoyl-ACP | cytosol | 4.2.1.0 | peg.180 | -
rxn05437: 12-methyl-trans-tetra-dec-2-enoyl-ACP:NAD+ oxidoreductase (A-specific) | NADH + H+ + 12-methyl-trans-tetra-dec-2-enoyl-ACP -> NAD + 12-methyl-tetra-decanoyl-ACP | cytosol | 1.3.1.0 | peg.1276 | -
rxn05379: 12-methyl-tetra-decanoyl-ACP:malonyl-[acyl-carrier-protein] C-acyltransferase (decarboxylating) | H+ + Malonyl-acyl-carrierprotein- + 12-methyl-tetra-decanoyl-ACP -> CO2 + ACP + 14-methyl-3-oxo-hexa-decanoyl-ACP | cytosol | 2.3.1.0 | peg.1076 and peg.1080 | -
rxn05380: 14-methyl-3-oxo-hexa-decanoyl-ACP:NADP+ oxidoreductase | NADPH + H+ + 14-methyl-3-oxo-hexa-decanoyl-ACP <-> NADP + 14-methyl-3-hydroxy-hexa-decanoyl-ACP | cytosol | 1.1.1.0 | peg.1078 | -
rxn05381: 14-methyl-3-hydroxy-hexa-decanoyl-ACP hydro-lyase | 14-methyl-3-hydroxy-hexa-decanoyl-ACP <-> H2O + 14-methyl-trans-hexa-dec-2-enoyl-ACP | cytosol | 4.2.1.0 | peg.180 | -
rxn05438: 14-methyl-trans-hexa-dec-2-enoyl-ACP:NAD+ oxidoreductase (A-specific) | NADH + H+ + 14-methyl-trans-hexa-dec-2-enoyl-ACP -> NAD + 14-methyl-hexa-decanoyl-ACP | cytosol | 1.3.1.0 | peg.1276 | -
rxn10211: palmitoyl-1-acylglycerol-3-phosphate O-acyltransferase | Palmitoyl-CoA + 1-hexadecanoyl-sn-glycerol 3-phosphate -> CoA + 1,2-dihexadecanoyl-sn-glycerol 3-phosphate | cytosol | 2.3.1.51 | peg.2965 | -
rxn08297: diacylglycerol kinase (n-C16:0) | ATP + 1,2-Diacyl-sn-glycerol dihexadecanoyl <-> ADP + 1,2-dihexadecanoyl-sn-glycerol 3-phosphate | cytosol | 2.7.1.107 | peg.3952 | -
rxn08309: CDP-diacylglycerol synthetase (n-C16:0) | CTP + 1,2-dihexadecanoyl-sn-glycerol 3-phosphate <-> PPi + CDP-1,2-dihexadecanoylglycerol | cytosol | 2.7.7.41 | (peg.1397) or (peg.175) | -
rxn09208: Phosphatidylserine syntase (n-C16:0) | L-Serine + CDP-1,2-dihexadecanoylglycerol -> CMP + H+ + phosphatidylserine dihexadecanoyl | cytosol | 2.7.8.8 | peg.2556 | -
rxn09200: Phosphatidylserine decarboxylase (n-C16:0) | 2 H+ + phosphatidylserine dihexadecanoyl <-> CO2 + phosphatidylethanolamine dihexadecanoyl | cytosol | 4.1.1.65 | peg.4073 | -
rxn08202: CDP-Diacylglycerol pyrophostatase (n-C16:0) | H2O + CDP-1,2-dihexadecanoylglycerol -> CMP + 1,2-dihexadecanoyl-sn-glycerol 3-phosphate | cytosol | 3.6.1.26 | peg.3837 | -
rxn08086: 1-hexadecanoyl-sn-glycerol 3-phosphate O-acyltransferase (n-C16:0) | Palmitoyl-ACP + 1-hexadecanoyl-sn-glycerol 3-phosphate -> ACP + 1,2-dihexadecanoyl-sn-glycerol 3-phosphate | cytosol | 2.3.1.51 | peg.2965 | -
rxn08200: CDP-Diacylglycerol pyrophostatase (n-C14:0) | H2O + CDP-1,2-ditetradecanoylglycerol -> CMP + 1,2-ditetradecanoyl-sn-glycerol 3-phosphate | cytosol | 3.6.1.26 | peg.3837 | -
rxn08295: diacylglycerol kinase (n-C14:0) | ATP + 1,2-Diacyl-sn-glycerol ditetradecanoyl <-> ADP + 1,2-ditetradecanoyl-sn-glycerol 3-phosphate | cytosol | 2.7.1.107 | peg.3952 | -
rxn08084: 1-tetradecanoyl-sn-glycerol 3-phosphate O-acyltransferase (n-C14:0) | Myristoyl-ACP + 1-tetradecanoyl-sn-glycerol 3-phosphate -> ACP + 1,2-ditetradecanoyl-sn-glycerol 3-phosphate | cytosol | 2.3.1.51 | peg.2965 | -
rxn05385: 5-methyl-3-oxo-hexanoyl-ACP:NADP+ oxidoreductase | NADPH + H+ + 5-methyl-3-oxo-hexanoyl-ACP <-> NADP + 5-methyl-3-hydroxy-hexanoyl-ACP | cytosol | 1.1.1.0 | peg.1078 | -
rxn05386: 5-methyl-3-hydroxy-hexanoyl-ACP hydro-lyase | 5-methyl-3-hydroxy-hexanoyl-ACP <-> H2O + 5-methyl-trans-hex-2-enoyl-ACP | cytosol | 4.2.1.0 | peg.180 | -
rxn05439: 5-methyl-trans-hex-2-enoyl-ACP:NAD+ oxidoreductase (A-specific) | NADH + H+ + 5-methyl-trans-hex-2-enoyl-ACP -> NAD + 5-methyl-hexanoyl-ACP | cytosol | 1.3.1.0 | peg.1276 | -
rxn05388: 5-methyl-hexanoyl-ACP:malonyl-[acyl-carrier-protein] C-acyltransferase (decarboxylating) | H+ + Malonyl-acyl-carrierprotein- + 5-methyl-hexanoyl-ACP -> CO2 + ACP + 7-methyl-3-oxo-octanoyl-ACP | cytosol | 2.3.1.0 | peg.1076 and peg.1080 | -
rxn05389: 7-methyl-3-oxo-octanoyl-ACP:NADP+ oxidoreductase | NADPH + H+ + 7-methyl-3-oxo-octanoyl-ACP <-> NADP + 7-methyl-3-hydroxy-octanoyl-ACP | cytosol | 1.1.1.0 | peg.1078 | -
rxn05390: 7-methyl-3-hydroxy-octanoyl-ACP hydro-lyase | 7-methyl-3-hydroxy-octanoyl-ACP <-> H2O + 7-methyl-trans-oct-2-enoyl-ACP | cytosol | 4.2.1.0 | peg.180 | -
rxn05440: 7-methyl-trans-oct-2-enoyl-ACP:NAD+ oxidoreductase (A-specific) | NADH + H+ + 7-methyl-trans-oct-2-enoyl-ACP -> NAD + 7-methyl-octanoyl-ACP | cytosol | 1.3.1.0 | peg.1276 | -
rxn05392: 7-methyl-octanoyl-ACP:malonyl-[acyl-carrier-protein] C-acyltransferase (decarboxylating) | H+ + Malonyl-acyl-carrierprotein- + 7-methyl-octanoyl-ACP -> CO2 + ACP + 9-methyl-3-oxo-decanoyl-ACP | cytosol | 2.3.1.0 | peg.1076 and peg.1080 | -
rxn05393: 9-methyl-3-oxo-decanoyl-ACP:NADP+ oxidoreductase | NADPH + H+ + 9-methyl-3-oxo-decanoyl-ACP <-> NADP + 9-methyl-3-hydroxy-decanoyl-ACP | cytosol | 1.1.1.0 | peg.1078 | -
rxn05394: 9-methyl-3-hydroxy-decanoyl-ACP hydro-lyase | 9-methyl-3-hydroxy-decanoyl-ACP <-> H2O + 9-methyl-trans-dec-2-enoyl-ACP | cytosol | 4.2.1.0 | peg.180 | -
rxn05441: 9-methyl-trans-dec-2-enoyl-ACP:NAD+ oxidoreductase (A-specific) | NADH + H+ + 9-methyl-trans-dec-2-enoyl-ACP -> NAD + 9-methyl-decanoyl-ACP | cytosol | 1.3.1.0 | peg.1276 | -
rxn05396: 9-methyl-decanoyl-ACP:malonyl-[acyl-carrier-protein] C-acyltransferase (decarboxylating) | H+ + Malonyl-acyl-carrierprotein- + 9-methyl-decanoyl-ACP -> CO2 + ACP + 11-methyl-3-oxo-dodecanoyl-ACP | cytosol | 2.3.1.0 | peg.1076 and peg.1080 | -
rxn05397: 11-methyl-3-oxo-dodecanoyl-ACP:NADP+ oxidoreductase | NADPH + H+ + 11-methyl-3-oxo-dodecanoyl-ACP <-> NADP + 11-methyl-3-hydroxy-dodecanoyl-ACP | cytosol | 1.1.1.0 | peg.1078 | -
rxn05398: 11-methyl-3-hydroxy-dodecanoyl-ACP hydro-lyase | 11-methyl-3-hydroxy-dodecanoyl-ACP <-> H2O + 11-methyl-trans-dodec-2-enoyl-ACP | cytosol | 4.2.1.0 | peg.180 | -
rxn05442: 11-methyl-trans-dodec-2-enoyl-ACP:NAD+ oxidoreductase (A-specific) | NADH + H+ + 11-methyl-trans-dodec-2-enoyl-ACP -> NAD + 11-methyl-dodecanoyl-ACP | cytosol | 1.3.1.0 | peg.1276 | -
rxn05400: 11-methyl-dodecanoyl-ACP:malonyl-[acyl-carrier-protein] C-acyltransferase (decarboxylating) | H+ + Malonyl-acyl-carrierprotein- + 11-methyl-dodecanoyl-ACP -> CO2 + ACP + 13-methyl-3-oxo-tetra-decanoyl-ACP | cytosol | 2.3.1.0 | peg.1076 and peg.1080 | -
rxn05401: 13-methyl-3-oxo-tetra-decanoyl-ACP:NADP+ oxidoreductase | NADPH + H+ + 13-methyl-3-oxo-tetra-decanoyl-ACP <-> NADP + 13-methyl-3-hydroxy-tetra-decanoyl-ACP | cytosol | 1.1.1.0 | peg.1078 | -
rxn05402: 13-methyl-3-hydroxy-tetra-decanoyl-ACP hydro-lyase | 13-methyl-3-hydroxy-tetra-decanoyl-ACP <-> H2O + 13-methyl-trans-tetra-dec-2-enoyl-ACP | cytosol | 4.2.1.0 | peg.180 | -
rxn05443: 13-methyl-trans-tetra-dec-2-enoyl-ACP:NAD+ oxidoreductase (A-specific) | NADH + H+ + 13-methyl-trans-tetra-dec-2-enoyl-ACP -> NAD + 13-methyl-tetra-decanoyl-ACP | cytosol | 1.3.1.0 | peg.1276 | -
rxn05404: 13-methyl-tetra-decanoyl-ACP:malonyl-[acyl-carrier-protein] C-acyltransferase (decarboxylating) | H+ + Malonyl-acyl-carrierprotein- + 13-methyl-tetra-decanoyl-ACP -> CO2 + ACP + 15-methyl-3-oxo-hexa-decanoyl-ACP | cytosol | 2.3.1.0 | peg.1076 and peg.1080 | -
rxn05405: 15-methyl-3-oxo-hexa-decanoyl-ACP:NADP+ oxidoreductase | NADPH + H+ + 15-methyl-3-oxo-hexa-decanoyl-ACP <-> NADP + 15-methyl-3-hydroxy-hexa-decanoyl-ACP | cytosol | 1.1.1.0 | peg.1078 | -
rxn05406: 15-methyl-3-hydroxy-hexa-decanoyl-ACP hydro-lyase | 15-methyl-3-hydroxy-hexa-decanoyl-ACP <-> H2O + 15-methyl-trans-hexa-dec-2-enoyl-ACP | cytosol | 4.2.1.0 | peg.180 | -
rxn05444: 15-methyl-trans-hexa-dec-2-enoyl-ACP:NAD+ oxidoreductase (A-specific) | NADH + H+ + 15-methyl-trans-hexa-dec-2-enoyl-ACP -> NAD + 15-methyl-hexa-decanoyl-ACP | cytosol | 1.3.1.0 | peg.1276 | -
rxn05410: 4-methyl-3-oxo-pentanoyl-ACP:NADP+ oxidoreductase | NADPH + H+ + 4-methyl-3-oxo-pentanoyl-ACP <-> NADP + 4-methyl-3-hydroxy-pentanoyl-ACP | cytosol | 1.1.1.0 | peg.1078 | -
rxn05411: 4-methyl-3-hydroxy-pentanoyl-ACP hydro-lyase | 4-methyl-3-hydroxy-pentanoyl-ACP <-> H2O + 4-methyl-trans-pent-2-enoyl-ACP | cytosol | 4.2.1.0 | peg.180 | -
rxn05445: 4-methyl-trans-pent-2-enoyl-ACP:NAD+ oxidoreductase (A-specific) | NADH + H+ + 4-methyl-trans-pent-2-enoyl-ACP -> NAD + 4-methyl-pentanoyl-ACP | cytosol | 1.3.1.0 | peg.1276 | -
rxn05413: 4-methyl-pentanoyl-ACP:malonyl-[acyl-carrier-protein] C-acyltransferase (decarboxylating) | H+ + Malonyl-acyl-carrierprotein- + 4-methyl-pentanoyl-ACP -> CO2 + ACP + 6-methyl-3-oxo-heptanoyl-ACP | cytosol | 2.3.1.0 | peg.1076 and peg.1080 | -
rxn05414: 6-methyl-3-oxo-heptanoyl-ACP:NADP+ oxidoreductase | NADPH + H+ + 6-methyl-3-oxo-heptanoyl-ACP <-> NADP + 6-methyl-3-hydroxy-heptanoyl-ACP | cytosol | 1.1.1.0 | peg.1078 | -
rxn05415: 6-methyl-3-hydroxy-heptanoyl-ACP hydro-lyase | 6-methyl-3-hydroxy-heptanoyl-ACP <-> H2O + 6-methyl-trans-hept-2-enoyl-ACP | cytosol | 4.2.1.0 | peg.180 | -
rxn05446: 6-methyl-trans-hept-2-enoyl-ACP:NAD+ oxidoreductase (A-specific) | NADH + H+ + 6-methyl-trans-hept-2-enoyl-ACP -> NAD + 6-methyl-heptanoyl-ACP | cytosol | 1.3.1.0 | peg.1276 | -
rxn05417: 6-methyl-heptanoyl-ACP:malonyl-[acyl-carrier-protein] C-acyltransferase (decarboxylating) | H+ + Malonyl-acyl-carrierprotein- + 6-methyl-heptanoyl-ACP -> CO2 + ACP + 8-methyl-3-oxo-nonanoyl-ACP | cytosol | 2.3.1.0 | peg.1076 and peg.1080 | -
rxn05418: 8-methyl-3-oxo-nonanoyl-ACP:NADP+ oxidoreductase | NADPH + H+ + 8-methyl-3-oxo-nonanoyl-ACP <-> NADP + 8-methyl-3-hydroxy-nonanoyl-ACP | cytosol | 1.1.1.0 | peg.1078 | -
rxn05419: 8-methyl-3-hydroxy-nonanoyl-ACP hydro-lyase | 8-methyl-3-hydroxy-nonanoyl-ACP <-> H2O + 8-methyl-trans-non-2-enoyl-ACP | cytosol | 4.2.1.0 | peg.180 | -
rxn05447: 8-methyl-trans-non-2-enoyl-ACP:NAD+ oxidoreductase (A-specific) | NADH + H+ + 8-methyl-trans-non-2-enoyl-ACP -> NAD + 8-methyl-nonanoyl-ACP | cytosol | 1.3.1.0 | peg.1276 | -
rxn05421: 8-methyl-nonanoyl-ACP:malonyl-[acyl-carrier-protein] C-acyltransferase (decarboxylating) | H+ + Malonyl-acyl-carrierprotein- + 8-methyl-nonanoyl-ACP -> CO2 + ACP + 10-methyl-3-oxo-undecanoyl-ACP | cytosol | 2.3.1.0 | peg.1076 and peg.1080 | -
rxn05422: 10-methyl-3-oxo-undecanoyl-ACP:NADP+ oxidoreductase | NADPH + H+ + 10-methyl-3-oxo-undecanoyl-ACP <-> NADP + 10-methyl-3-hydroxy-undecanoyl-ACP | cytosol | 1.1.1.0 | peg.1078 | -
rxn05423: 10-methyl-3-hydroxy-undecanoyl-ACP hydro-lyase | 10-methyl-3-hydroxy-undecanoyl-ACP <-> H2O + 10-methyl-trans-undec-2-enoyl-ACP | cytosol | 4.2.1.0 | peg.180 | -
rxn05448: 10-methyl-trans-undec-2-enoyl-ACP:NAD+ oxidoreductase (A-specific) | NADH + H+ + 10-methyl-trans-undec-2-enoyl-ACP -> NAD + 10-methyl-undecanoyl-ACP | cytosol | 1.3.1.0 | peg.1276 | -
rxn05425: 10-methyl-undecanoyl-ACP:malonyl-[acyl-carrier-protein] C-acyltransferase (decarboxylating) | H+ + Malonyl-acyl-carrierprotein- + 10-methyl-undecanoyl-ACP -> CO2 + ACP + 12-methyl-3-oxo-tridecanoyl-ACP | cytosol | 2.3.1.0 | peg.1076 and peg.1080 | -
rxn05426: 12-methyl-3-oxo-tridecanoyl-ACP:NADP+ oxidoreductase | NADPH + H+ + 12-methyl-3-oxo-tridecanoyl-ACP <-> NADP + 12-methyl-3-hydroxy-tridecanoyl-ACP | cytosol | 1.1.1.0 | peg.1078 | -
rxn05427: 12-methyl-3-hydroxy-tridecanoyl-ACP hydro-lyase | 12-methyl-3-hydroxy-tridecanoyl-ACP <-> H2O + 12-methyl-trans-tridec-2-enoyl-ACP | cytosol | 4.2.1.0 | peg.180 | -
rxn05449: 12-methyl-trans-tridec-2-enoyl-ACP:NAD+ oxidoreductase (A-specific) | NADH + H+ + 12-methyl-trans-tridec-2-enoyl-ACP -> NAD + 12-methyl-tridecanoyl-ACP | cytosol | 1.3.1.0 | peg.1276 | -
rxn05429: 12-methyl-tridecanoyl-ACP:malonyl-[acyl-carrier-protein] C-acyltransferase (decarboxylating) | H+ + Malonyl-acyl-carrierprotein- + 12-methyl-tridecanoyl-ACP -> CO2 + ACP + 14-methyl-3-oxo-pentadecanoyl-ACP | cytosol | 2.3.1.0 | peg.1076 and peg.1080 | -
rxn05430: 14-methyl-3-oxo-pentadecanoyl-ACP:NADP+ oxidoreductase | NADPH + H+ + 14-methyl-3-oxo-pentadecanoyl-ACP <-> NADP + 14-methyl-3-hydroxy-pentadecanoyl-ACP | cytosol | 1.1.1.0 | peg.1078 | -
rxn05431: 14-methyl-3-hydroxy-pentadecanoyl-ACP hydro-lyase | 14-methyl-3-hydroxy-pentadecanoyl-ACP <-> H2O + 14-methyl-trans-pentadec-2-enoyl-ACP | cytosol | 4.2.1.0 | peg.180 | -
rxn05450: 14-methyl-trans-pentadec-2-enoyl-ACP:NAD+ oxidoreductase (A-specific) | NADH + H+ + 14-methyl-trans-pentadec-2-enoyl-ACP -> NAD + 14-methyl-pentadecanoyl-ACP | cytosol | 1.3.1.0 | peg.1276 | -
rxn10226: isoheptadecanoyl-CDPdiacylglycerol-serine O-phosphatidyltransferase | L-Serine + CDP-1,2-diisoheptadecanoylglycerol -> CMP + H+ + Diisoheptadecanoylphosphatidylserine | cytosol | 2.7.8.8 | peg.2556 | -
rxn10232: isoheptadecanoyl-phosphatidylserine decarboxylase | 2 H+ + Diisoheptadecanoylphosphatidylserine <-> CO2 + Diisoheptadecanoylphosphatidylethanolamine | cytosol | 4.1.1.65 | peg.4073 | -
rxn05466: Ammonia transport via diffusion | NH3 [extracellular] <-> NH3 [cytosol] | several | - | peg.448 | -
rxn08707: Heme O synthase | H2O + Heme + Farnesyldiphosphate <-> PPi + hemeO | cytosol | 2.5.1.- | peg.425 | -
rxn05173: L-Arabinose-ABC transport | H2O [cytosol] + ATP [cytosol] + L-Arabinose [extracellular] -> ADP [cytosol] + Phosphate [cytosol] + H+ [cytosol] + L-Arabinose [cytosol] | several | - | (peg.1306) or (peg.1882 and peg.1883 and peg.1884) | -
rxn05500: L-arabinose transport via proton symport | H+ [extracellular] + L-Arabinose [extracellular] <-> H+ [cytosol] + L-Arabinose [cytosol] | several | - | peg.2794 | -
rxn05536: Dipeptide transport via ABC system (met-ala) | H2O [cytosol] + ATP [cytosol] + met-L-ala-L [extracellular] -> ADP [cytosol] + Phosphate [cytosol] + H+ [cytosol] + met-L-ala-L [cytosol] | several | 3.A.1.5.- | (peg.1230 and peg.1231 and peg.1232 and peg.1233 and peg.1234) or (peg.1470 and peg.1471 and peg.1472 and peg.1473 and peg.1474) or (peg.2153 and peg.2154) or (peg.2967) or (peg.3473 and peg.3474 and peg.3475 and peg.3476 and peg.3477) or (peg.442) | -
rxn05155: L-Glutamine-ABC transport | H2O [cytosol] + ATP [cytosol] + L-Glutamine [extracellular] -> ADP [cytosol] + Phosphate [cytosol] + L-Glutamine [cytosol] + H+ [cytosol] | several | 3.6.3.21, 7.4.2.1 | peg.795 and peg.796 and peg.797 | -
rxn05168: L-Valine-ABC transport | H2O [cytosol] + ATP [cytosol] + L-Valine [extracellular] -> ADP [cytosol] + Phosphate [cytosol] + H+ [cytosol] + L-Valine [cytosol] | several | 3.6.3.22 | (peg.3387 and peg.3388 and peg.3389 and peg.3390) or (peg.3393) | -
rxn05669: L-valine transport in via proton symport | H+ [extracellular] + L-Valine [extracellular] <-> H+ [cytosol] + L-Valine [cytosol] | several | - | peg.398 | -
rxn05544: Dipeptide transport via ABC system (ala-leu) | H2O [cytosol] + ATP [cytosol] + Ala-Leu [extracellular] -> ADP [cytosol] + Phosphate [cytosol] + H+ [cytosol] + Ala-Leu [cytosol] | several | 3.6.3.23, 3.A.1.5.- | (peg.1230 and peg.1231 and peg.1232 and peg.1233 and peg.1234) or (peg.1470 and peg.1471 and peg.1472 and peg.1473 and peg.1474) or (peg.2153 and peg.2154) or (peg.2967) or (peg.3473 and peg.3474 and peg.3475 and peg.3476 and peg.3477) or (peg.442) | -
rxn05549: Deoxyribose transport via ABC system | H2O [cytosol] + ATP [cytosol] + Thyminose [extracellular] -> ADP [cytosol] + Phosphate [cytosol] + H+ [cytosol] + Thyminose [cytosol] | several | 3.6.3.17 | peg.3686 and peg.3687 and peg.3688 and peg.3689 | -
rxn05181: Betaine-ABC transport | H2O [cytosol] + ATP [cytosol] + BET [extracellular] -> ADP [cytosol] + Phosphate [cytosol] + H+ [cytosol] + BET [cytosol] | several | 3.A.1.12.- | peg.2638 and peg.2639 and peg.2640 | -
rxn05579: betaine (glycine betaine) transport in/out via proton symport | H+ [extracellular] + BET [extracellular] <-> H+ [cytosol] + BET [cytosol] | several | 2.A.1.6.- | peg.1784 | -
rxn05616: magnesium transport in/out via permease (no H+) | Mg [extracellular] -> Mg [cytosol] | several | 1.A.35.-.- | peg.3741 | -
rxn02186: 2,3-Dihydroxy-3-methylbutanoate:NADP+ oxidoreductase (isomerizing) | NADPH + H+ + ALCTT <-> NADP + 2,3-Dihydroxy-isovalerate | cytosol | 1.1.1.86 | peg.3704 | -
rxn12848: Gly-Cys ABC transporters | H2O [cytosol] + ATP [cytosol] + Gly-Cys [extracellular] -> ADP [cytosol] + Phosphate [cytosol] + Gly-Cys [cytosol] | several | 3.A.1.5.- | (peg.1230 and peg.1231 and peg.1232 and peg.1233 and peg.1234) or (peg.1470 and peg.1471 and peg.1472 and peg.1473 and peg.1474) or (peg.2153 and peg.2154) or (peg.2967) or (peg.3473 and peg.3474 and peg.3475 and peg.3476 and peg.3477) or (peg.442) | -
rxn10125: NAD(P) transhydrogenase | NADH [cytosol] + NADP [cytosol] + 2 H+ [extracellular] <-> NAD [cytosol] + NADPH [cytosol] + 2 H+ [cytosol] | several | 1.6.1.1 | (peg.1588 and peg.1589) or (peg.3882) | -
rxn05614: L-methionine R-oxide transport via ABC system | H2O [cytosol] + ATP [cytosol] + L-methionine R-oxide [extracellular] -> ADP [cytosol] + Phosphate [cytosol] + H+ [cytosol] + L-methionine R-oxide [cytosol] | several | - | peg.3597 | -
rxn09692: choline transport via proton symport | H+ [extracellular] + Choline [extracellular] -> H+ [cytosol] + Choline [cytosol] | several | - | (peg.1784) or (peg.311) | -
rxn05557: iron (III) dicitrate transport via ABC system | H2O [cytosol] + ATP [cytosol] + 2 Citrate [extracellular] + fe3 [extracellular] -> ADP [cytosol] + Phosphate [cytosol] + H+ [cytosol] + 2 Citrate [cytosol] + fe3 [cytosol] | several | - | peg.4196 and peg.4197 and peg.4199 | -
rxn00056: Fe(II):oxygen oxidoreductase | O2 + 4 H+ + 4 Fe2+ <-> 2 H2O + 4 fe3 | cytosol | 1.16.3.1 | peg.798 | -
rxn05161: L-Leucine-ABC transport | H2O [cytosol] + ATP [cytosol] + L-Leucine [extracellular] -> ADP [cytosol] + Phosphate [cytosol] + H+ [cytosol] + L-Leucine [cytosol] | several | 3.6.3.22 | peg.3387 and peg.3388 and peg.3389 and peg.3390 and peg.3391 and peg.3393 | -
rxn07584: ATP:lipoate adenylyltransferase | ATP + H+ + Lipoate <-> PPi + Lipoyl-AMP | cytosol | 2.7.7.63 | peg.4294 | -
rxn05201: Hypoxanthine ion-coupled transport | H+ [extracellular] + HYXN [extracellular] <-> H+ [cytosol] + HYXN [cytosol] | several | - | (peg.3601) or (peg.3651) | -
rxn01297: Xanthine:NAD+ oxidoreductase | H2O + NAD + HYXN <-> NADH + H+ + XAN | cytosol | 1.17.1.4 | (peg.280 and peg.281 and peg.282) or (peg.2818 and peg.2819 and peg.2820) | -
rxn01522: xanthine:NAD+ oxidoreductase | H2O + NAD + XAN <-> NADH + H+ + Urate | cytosol | 1.17.1.4 | (peg.280 and peg.281 and peg.282) or (peg.2818 and peg.2819 and peg.2820) | -
rxn05202: Xanthine ion-coupled transport | H+ [extracellular] + XAN [extracellular] <-> H+ [cytosol] + XAN [cytosol] | several | 2.A.40.-.- | BIOLOG GAP FILLING | -
rxn10148: Lysine/Cadaverine antiporter | L-Lysine [extracellular] + H+ [extracellular] + Cadaverine [cytosol] <-> L-Lysine [cytosol] + H+ [cytosol] + Cadaverine [extracellular] | several | - | peg.4044 | -
rxn05229: NCAIR synthetase and NCAIR mutase | ATP + H2CO3 + AIR -> ADP + Phosphate + H+ + 5'-Phosphoribosyl-4-carboxy-5-aminoimidazole | cytosol | - | peg.519 and peg.520 | -
rxn05646: L-rhamnose transport via proton symport | H+ [extracellular] + L-Rhamnose [extracellular] <-> H+ [cytosol] + L-Rhamnose [cytosol] | several | - | peg.3828 | -
rxn10042: ATP synthase (four protons for one ATP) | ADP [cytosol] + Phosphate [cytosol] + 4 H+ [extracellular] <-> H2O [cytosol] + ATP [cytosol] + 3 H+ [cytosol] | several | 3.6.3.14 | peg.3668 and peg.3669 and peg.3670 and peg.3671 and peg.3672 and peg.3673 and peg.3674 and peg.3675 and peg.3676 | -
rxn01343: ATP:Sedoheptulose 7-phosphate 1-phosphotransferase | ATP + Sedoheptulose7-phosphate <-> ADP + Sedoheptulose 1,7-bisphosphate | cytosol | 2.7.1.11 | peg.3835 | -